Thiamine metabolism in Clostridioides difficile
Subsystem of 1496.897 (emmamglass/PATHGENN), a genome-scale metabolic model of Clostridioides difficile. It holds 9 reactions and 16 genes.
The model file names no subsystems; reactions are grouped by the subsystem or pathway that their identifiers have in BiGG, VMH, KEGG or MetaCyc, so a group may be only a fragment of its pathway.
The model names genes by KEGG entries, such as beo:BEH_07000. These are probably homologs, not this organism's own genes.

- 4-Methyl-5--2-hydroxyethyl-thiazole + ATP <-> 4-Methyl-5--2-phosphoethyl-thiazole + ADP + H+ in the cytosol. Hydroxyethylthiazole Kinase (EC 2.7.1.50), encoded by beo:BEH_07000 or cdf:CD630_16000 or bmet:BMMGA3_07545.
- 4-Amino-2-methyl-5-diphosphomethylpyrimidine + H+ + 4-Methyl-5--2-phosphoethyl-thiazole <-> PPi + Thiamine phosphate in the cytosol. Tmp-Ppase (EC 2.5.1.3), encoded by cdf:CD630_17060 or cdf:CD630_16010 or pbj:VN24_01925.
- Thiamine phosphate + H2O -> Thiamin + Phosphate + H+ in the cytosol. Rxnqt-4191.D (EC 3.1.3.-, 3.1.3.100, 3.1.3.2), encoded by cdf:CD630_25760 or pdc:CDIF630_03668 or ddh:Desde_2778 or llm:llmg_1854 or psuu:Psuf_007680.
- ATP + Thiamin <-> AMP + TPP + H+ in the cytosol. Thiamine Pyrophosphokinase (EC 2.7.6.2), encoded by cdf:CD630_25740 or jpo:G7058_02120.
- H2O + TPP <-> Phosphate + H+ + Thiamine phosphate in the cytosol. Thiamin Diphosphate Phosphohydrolase (EC 3.6.1.15), encoded by cdf:CD630_25760 or pdc:CDIF630_03668 or ddh:Desde_2778 or psuu:Psuf_007680.
- Pyruvate + H+ + Glyceraldehyde3-phosphate -> CO2 + 1-deoxy-D-xylulose5-phosphate in the cytosol. 1-Deoxy-D-Xylulose-5-Phosphate Synthase (EC 2.2.1.7), encoded by cdf:CD630_12070.
- (2R,5Z)-4-methyl-5-[2-(phosphonatooxy)ethylidene]-2,5-dihydro-1,3-thiazole-2-carboxylate -> 2-(2-Carboxy-4-methylthiazol-5-yl)ethyl phosphate in the cytosol. 2-(2-carboxy-4-methylthiazol-5-yl)ethyl phosphate isomerase (EC 5.3.99.10), encoded by bthi:BTK_04255.
- Toxopyrimidine + ATP <-> ADP + H+ + 4-Amino-5-phosphomethyl-2-methylpyrimidine in the cytosol. Hydroxymethylpyrimidine Kinase (Phosphorylating) (EC 2.7.1.49), encoded by cdf:CD630_15990.
- 4-Amino-5-phosphomethyl-2-methylpyrimidine + ATP <-> ADP + 4-Amino-2-methyl-5-diphosphomethylpyrimidine in the cytosol. Hydroxymethylpyrimidine Phosphokinase (EC 2.7.4.7), encoded by cdf:CD630_15990.